Folate biosynthesis - Pseudoalteromonas sp. R3
KEGG pathway psrr00790
Organism: Pseudoalteromonas sp. R3 (Prokaryotes > Bacteria > other Gammaproteobacteria > Pseudoalteromonas)
Projected from a reference pathway through KEGG orthologs, so not all of it need apply to this organism.
Class: Metabolism > Metabolism of cofactors and vitamins

## Tetrahydrofolate biosynthesis, GTP => THF (module M00126, complete in this genome)
Step 1: GTP => Formamidopyrimidine nucleoside triphosphate. GTP + H2O <=> Formamidopyrimidine nucleoside triphosphate (R00428, EC 3.5.4.16). Catalysed by GTP cyclohydrolase IA: folE (ELR70_05345); GTP cyclohydrolase IB: ELR70_07845, ELR70_22210.
Step 2: Formamidopyrimidine nucleoside triphosphate => 2,5-Diaminopyrimidine nucleoside triphosphate. Formamidopyrimidine nucleoside triphosphate + H2O <=> 2,5-Diaminopyrimidine nucleoside triphosphate + Formate (R05046, EC 3.5.4.16). Catalysed by GTP cyclohydrolase IA: folE; GTP cyclohydrolase IB: ELR70_07845, ELR70_22210.
Step 3: 2,5-Diaminopyrimidine nucleoside triphosphate <=> 2,5-Diamino-6-(5'-triphosphoryl-3',4'-trihydroxy-2'-oxopentyl)-amino-4-oxopyrimidine (R05048, EC 3.5.4.16). Catalysed by GTP cyclohydrolase IA: folE; GTP cyclohydrolase IB: ELR70_07845, ELR70_22210.
Step 4: 2,5-Diamino-6-(5'-triphosphoryl-3',4'-trihydroxy-2'-oxopentyl)-amino-4-oxopyrimidine => 7,8-Dihydroneopterin 3'-triphosphate. 7,8-Dihydroneopterin 3'-triphosphate + H2O <=> 2,5-Diamino-6-(5'-triphosphoryl-3',4'-trihydroxy-2'-oxopentyl)-amino-4-oxopyrimidine (R04639, EC 3.5.4.16). Catalysed by GTP cyclohydrolase IA: folE; GTP cyclohydrolase IB: ELR70_07845, ELR70_22210.
Step 5: 7,8-Dihydroneopterin 3'-triphosphate => Dihydroneopterin phosphate. 7,8-Dihydroneopterin 3'-triphosphate + H2O <=> Dihydroneopterin phosphate + Diphosphate (R04638, EC 3.6.1.67). Catalysed by dihydroneopterin triphosphate diphosphatase: ELR70_00775.
Step 6: Dihydroneopterin phosphate => 7,8-Dihydroneopterin. Reaction R04621. No gene is listed for this step.
  Alternative to steps 5-6: 7,8-Dihydroneopterin 3'-triphosphate => 7,8-Dihydroneopterin. 7,8-Dihydroneopterin 3'-triphosphate + 3 H2O <=> 7,8-Dihydroneopterin + 3 Orthophosphate (R04620, EC 3.1.3.1). Catalysed by alkaline phosphatase: ELR70_01815, ELR70_22660; alkaline phosphatase D: ELR70_19330.
Step 7: 7,8-Dihydroneopterin => 6-(Hydroxymethyl)-7,8-dihydropterin. 7,8-Dihydroneopterin <=> Glycolaldehyde + 6-(Hydroxymethyl)-7,8-dihydropterin (R03504, EC 4.1.2.25). Catalysed by 7,8-dihydroneopterin aldolase/epimerase/oxygenase: folB (ELR70_08540).
Step 8: 6-(Hydroxymethyl)-7,8-dihydropterin => 6-Hydroxymethyl-7,8-dihydropterin diphosphate. ATP + 6-(Hydroxymethyl)-7,8-dihydropterin <=> AMP + 6-Hydroxymethyl-7,8-dihydropterin diphosphate (R03503, EC 2.7.6.3). Catalysed by 2-amino-4-hydroxy-6-hydroxymethyldihydropteridine diphosphokinase: folK (ELR70_08545), folK (ELR70_21895).
Step 9: From the product of step 7: 6-(Hydroxymethyl)-7,8-dihydropterin => Dihydropteroate. 6-(Hydroxymethyl)-7,8-dihydropterin + 4-Aminobenzoate <=> Dihydropteroate + H2O (R03066, EC 2.5.1.15). Catalysed by dihydropteroate synthase: folP (ELR70_17370).
Step 10: From the product of step 8: 6-Hydroxymethyl-7,8-dihydropterin diphosphate => Dihydropteroate. 6-Hydroxymethyl-7,8-dihydropterin diphosphate + 4-Aminobenzoate <=> Diphosphate + Dihydropteroate (R03067, EC 2.5.1.15). Catalysed by dihydropteroate synthase: folP.
Step 11: Dihydropteroate => Dihydrofolate. ATP + Dihydropteroate + L-Glutamate <=> ADP + Orthophosphate + Dihydrofolate (R02237, EC 6.3.2.12, 6.3.2.17). Catalysed by dihydrofolate synthase / folylpolyglutamate synthase: ELR70_10295.
Step 12: Dihydrofolate <=> Tetrahydrofolate. Tetrahydrofolate + NAD+ <=> Dihydrofolate + NADH + H+ (R00936, EC 1.5.1.3). Catalysed by dihydrofolate reductase: ELR70_22145; dihydromonapterin reductase / dihydrofolate reductase: ELR70_05350. Alternatively: Tetrahydrofolate + NADP+ <=> Dihydrofolate + NADPH + H+ (R00939, EC 1.5.1.3). Catalysed by dihydrofolate reductase: ELR70_22145; dihydromonapterin reductase / dihydrofolate reductase: ELR70_05350.

## PreQ1 biosynthesis, GTP => 7-Aminomethyl-7-deazaguanine (module M00988, partly present)
Step 1: GTP => Formamidopyrimidine nucleoside triphosphate. Reaction R00428 (folE, ELR70_07845, ELR70_22210), as in step 1 of module M00126.
Step 2: Formamidopyrimidine nucleoside triphosphate => 2,5-Diaminopyrimidine nucleoside triphosphate. Reaction R05046 (folE, ELR70_07845, ELR70_22210), as in step 2 of module M00126.
Step 3: 2,5-Diaminopyrimidine nucleoside triphosphate => 2,5-Diamino-6-(5'-triphosphoryl-3',4'-trihydroxy-2'-oxopentyl)-amino-4-oxopyrimidine. Reaction R05048 (folE, ELR70_07845, ELR70_22210), as in step 3 of module M00126.
Step 4: 2,5-Diamino-6-(5'-triphosphoryl-3',4'-trihydroxy-2'-oxopentyl)-amino-4-oxopyrimidine => 7,8-Dihydroneopterin 3'-triphosphate. Reaction R04639 (folE, ELR70_07845, ELR70_22210), as in step 4 of module M00126.
Step 5: 7,8-Dihydroneopterin 3'-triphosphate => 6-Carboxy-5,6,7,8-tetrahydropterin. Reaction R09959. No gene is listed for this step.
Step 6: 6-Carboxy-5,6,7,8-tetrahydropterin => 7-Carboxy-7-carbaguanine. 6-Carboxy-5,6,7,8-tetrahydropterin <=> 7-Carboxy-7-carbaguanine + Ammonia (R10002, EC 4.3.99.3). Catalysed by 7-carboxy-7-deazaguanine synthase: queE (ELR70_17320).
Step 7: 7-Carboxy-7-carbaguanine => 7-Cyano-7-carbaguanine. 2 ATP + Ammonia + 7-Carboxy-7-carbaguanine <=> 2 AMP + 2 Diphosphate + 7-Cyano-7-carbaguanine (R09978, EC 6.3.4.20). Catalysed by 7-cyano-7-deazaguanine synthase: queC (ELR70_17325).
Step 8: 7-Cyano-7-carbaguanine => 7-Aminomethyl-7-carbaguanine. 7-Aminomethyl-7-carbaguanine + 2 NADP+ <=> 7-Cyano-7-carbaguanine + 2 NADPH + 2 H+ (R07605, EC 1.7.1.13). Catalysed by 7-cyano-7-deazaguanine reductase: queF (ELR70_19920).

## Further reactions
  GTP => 2,5-Diamino-6-(5-phospho-D-ribosylamino)pyrimidin-4(3H)-one. GTP + 4 H2O <=> Formate + 2,5-Diamino-6-(5-phospho-D-ribosylamino)pyrimidin-4(3H)-one + 2 Orthophosphate (R00425, EC 3.5.4.25). Catalysed by GTP cyclohydrolase II: ELR70_20230; 3,4-dihydroxy 2-butanone 4-phosphate synthase / GTP cyclohydrolase II: ELR70_19990.
  7,8-Dihydroneopterin 3'-triphosphate <=> 7,8-Dihydromonapterin 3'-triphosphate (R11082, EC 5.1.99.7). Catalysed by D-erythro-7,8-dihydroneopterin triphosphate epimerase: ELR70_05340.
  7,8-Dihydroneopterin => 7,8-Dihydroxanthopterin. 7,8-Dihydroneopterin + Oxygen <=> 7,8-Dihydroxanthopterin + Formate + Glycolaldehyde (R11037, EC 1.13.11.81). Catalysed by 7,8-dihydroneopterin aldolase/epimerase/oxygenase: folB.
  7,8-Dihydroneopterin <=> 7,8-Dihydromonapterin (R11073, EC 5.1.99.8). Catalysed by 7,8-dihydroneopterin aldolase/epimerase/oxygenase: folB.
  7,8-Dihydromonapterin => 5,6,7,8-Tetrahydromonapterin. 5,6,7,8-Tetrahydromonapterin + NADP+ <=> 7,8-Dihydromonapterin + NADPH + H+ (R11019, EC 1.5.1.50). Catalysed by dihydromonapterin reductase / dihydrofolate reductase: ELR70_05350.
  Dihydrofolate <=> Folate. Dihydrofolate + NAD+ <=> Folate + NADH + H+ (R02235, EC 1.5.1.3). Catalysed by dihydrofolate reductase: ELR70_22145.
  Folate => Tetrahydrofolate. Tetrahydrofolate + 2 NAD+ <=> Folate + 2 NADH + 2 H+ (R00937, EC 1.5.1.3). Catalysed by dihydrofolate reductase: ELR70_22145.
  Tetrahydrofolate <=> THF-L-glutamate. ATP + Tetrahydrofolate + L-Glutamate <=> ADP + Orthophosphate + THF-L-glutamate (R00942, EC 6.3.2.17). Catalysed by dihydrofolate synthase / folylpolyglutamate synthase: ELR70_10295.
  Folate => Tetrahydrofolate. Tetrahydrofolate + 2 NADP+ <=> Folate + 2 NADPH + 2 H+ (R00940, EC 1.5.1.3). Catalysed by dihydrofolate reductase: ELR70_22145.
  Dihydrofolate <=> Folate. Dihydrofolate + NADP+ <=> Folate + NADPH + H+ (R02236, EC 1.5.1.3). Catalysed by dihydrofolate reductase: ELR70_22145.
  Tetrahydrobiopterin => 4a-Hydroxytetrahydrobiopterin. L-Phenylalanine + Tetrahydrobiopterin + Oxygen <=> L-Tyrosine + 4a-Hydroxytetrahydrobiopterin (R07211, EC 1.14.16.1). Catalysed by phenylalanine-4-hydroxylase: ELR70_09630.
  4a-Hydroxytetrahydrobiopterin => Dihydrobiopterin. 4a-Hydroxytetrahydrobiopterin <=> Dihydrobiopterin + H2O (R04734, EC 4.2.1.96). Catalysed by 4a-hydroxytetrahydrobiopterin dehydratase: ELR70_09635.
  7,8-Dihydrobiopterin => Tetrahydrobiopterin. Tetrahydrobiopterin + NADP+ <=> 7,8-Dihydrobiopterin + NADPH + H+ (R11765, EC 1.5.1.3). Catalysed by dihydrofolate reductase: ELR70_22145.
  4-Amino-4-deoxychorismate => 4-Aminobenzoate. 4-Amino-4-deoxychorismate <=> 4-Aminobenzoate + Pyruvate (R05553, EC 4.1.3.38). Catalysed by 4-amino-4-deoxychorismate lyase: pabC (ELR70_12085).
  THF-polyglutamate <=> THF-polyglutamate. ATP + THF-polyglutamate(n) + L-Glutamate <=> ADP + Orthophosphate + THF-polyglutamate(n+1) (R04241, EC 6.3.2.17). Catalysed by dihydrofolate synthase / folylpolyglutamate synthase: ELR70_10295.

## Other genes on the map
  [EC:3.1.3.1]

## Modules complete in this genome
  Tetrahydrofolate biosynthesis, GTP => THF (M00126)
